544580.0 (lanl/friendlyNets): Folate biosynthesis
Organism: Actinomyces oris
9 reactions and 5 genes.
The model file names no subsystems; reactions are grouped by the subsystem or pathway that their identifiers have in BiGG, VMH, KEGG or MetaCyc, so a group may be only a fragment of its pathway.

- 6-hydroxymethyl dihydropterin + ATP -> AMP + H+ + 2-Amino-4-hydroxy-6-hydroxymethyl-7-8-dihydropteridinediphosphate in the cytosol. ATP:2-amino-4-hydroxy-6-hydroxymethyl-7,8-dihydropteridine 6'-pyrophosphotransferase (EC 2.7.6.3), encoded by WP_257721704.1.
- ABEE + 2-Amino-4-hydroxy-6-hydroxymethyl-7-8-dihydropteridinediphosphate -> PPi + H+ + Dihydropteroate in the cytosol. 2-amino-4-hydroxy-6-hydroxymethyl-7,8-dihydropteridine-diphosphate:4-aminobenzoate 2-amino-4-hydroxydihydropteridine-6-methenyltransferase (EC 2.5.1.15), encoded by WP_257721704.1 or WP_060956734.1.
- ABEE + 6-hydroxymethyl dihydropterin <-> H2O + Dihydropteroate in the cytosol. 2-amino-4-hydroxy-6-hydroxymethyl-7,8-dihydropteridine:4-aminobenzoate 2-amino-4-hydroxydihydropteridine-6-methenyltransferase (EC 2.5.1.15), encoded by WP_257721704.1 or WP_060956734.1.
- ATP + L-Glutamate + Dihydropteroate -> ADP + Phosphate + H+ + Dihydrofolate in the cytosol. 7,8-dihydropteroate:L-glutamate ligase (ADP-forming) (EC 6.3.2.12, 6.3.2.17), encoded by WP_060957653.1 and WP_060957653.1.
- H2O + GTP -> Formamidopyrimidine nucleoside triphosphate in the cytosol. GTP 8,9-hydrolase (EC 3.5.4.16), encoded by WP_020991919.1.
- Formamidopyrimidine nucleoside triphosphate + H2O <-> 2,5-Diaminopyrimidine nucleoside triphosphate + Formate + H+ in the cytosol. formamidopyrimidine nucleoside triphosphate amidohydrolase (EC 3.5.4.16), encoded by WP_020991919.1.
- 2,5-Diaminopyrimidine nucleoside triphosphate <-> 2,5-Diamino-6-(5'-triphosphoryl-3',4'-trihydroxy-2'-oxopentyl)- amino-4-oxopyrimidine in the cytosol. 2,5-Diaminopyrimidine nucleoside triphosphate mutase (EC 3.5.4.16), encoded by WP_020991919.1.
- 2,5-Diamino-6-(5'-triphosphoryl-3',4'-trihydroxy-2'-oxopentyl)- amino-4-oxopyrimidine -> 7,8-Dihydroneopterin 3'-triphosphate + H2O in the cytosol. 2-Amino-4-hydroxy-6-(erythro-1,2,3-trihydroxypropyl) dihydropteridine triphosphate hydrolase (EC 3.5.4.16), encoded by WP_060957814.1 or WP_020991919.1.
- ATP + L-Glutamate + Tetrahydrofolate -> THF-L-glutamate + ADP + Phosphate + H+ in the cytosol. Tetrahydrofolate:L-glutamate gamma-ligase (ADP-forming) (EC 6.3.2.17), encoded by WP_060957653.1.